Pathway: Microbial metabolism in diverse environments - Endosymbiont of Sipalinus gigas
KEGG pathway eof01120
Organism: Endosymbiont of Sipalinus gigas (Prokaryotes > Bacteria > other Gammaproteobacteria > Nardonella)
Derived from the reference map by orthology, which does not show that the pathway is active here.
Only part of this genome's gene assignments is listed here.
Class: Pathway map

Reactions:
* D-Glyceraldehyde 3-phosphate <=> Glycerone phosphate (R01015, EC 5.3.1.1). Catalysed by triosephosphate isomerase (TIM): tpiA (NARSGI1_01880).
* D-Fructose 6-phosphate + D-Glyceraldehyde 3-phosphate <=> D-Erythrose 4-phosphate + D-Xylulose 5-phosphate (R01067, EC 2.2.1.1). Catalysed by transketolase: tktA (NARSGI1_02170).
* Sedoheptulose 7-phosphate + D-Glyceraldehyde 3-phosphate <=> D-Ribose 5-phosphate + D-Xylulose 5-phosphate (R01641, EC 2.2.1.1). Catalysed by transketolase: tktA.
* L-Glutamate <=> L-Glutamyl-tRNA(Glu). tRNA(Glu) + L-Glutamate + ATP <=> L-Glutamyl-tRNA(Glu) + Diphosphate + AMP (R05578, EC 6.1.1.17). Catalysed by glutamyl-tRNA synthetase: gltX (NARSGI1_02220).
